Vitamin B6 metabolism in an organism or community that the file does not name
Subsystem of MAG001 (azddzasw/eletromics_project_data), a genome-scale metabolic model of an organism or community that the file does not name. It holds 6 reactions and 6 genes.
The model file names no subsystems; reactions are grouped by the subsystem or pathway that their identifiers have in BiGG, VMH, KEGG or MetaCyc, so a group may be only a fragment of its pathway.

1. ATP:pyridoxal 5'-phosphotransferase, EC 2.7.1.35
   ATP + Pyridoxal → ADP + Pyridoxal phosphate + H+  (cytosol)
   Genes: MAG001_2_191 or MAG001_5_51

2. O-Phospho-4-hydroxy-L-threonine phospho-lyase (adding water), EC 4.2.3.1
   H2O + 4-(Phosphonooxy)-threonine → Phosphate + 4-Hydroxy-L-threonine  (cytosol)
   Genes: MAG001_9_96

3. ATP:pyridoxine 5'-phosphotransferase, EC 2.7.1.-, 2.7.1.35
   ATP + Pyridoxol → ADP + H+ + Pyridoxine phosphate  (cytosol)
   Genes: MAG001_2_191

4. ATP:pyridoxal 5'-phosphotransferase, EC 2.7.1.35
   ATP + PM → ADP + H+ + Pyridoxamine phosphate  (cytosol)
   Genes: MAG001_2_191 or MAG001_5_51

5. Pyridoxal 5-phosphate synthase
   L-Glutamine + Glyceraldehyde3-phosphate + D-Ribulose5-phosphate → 3 H2O + Phosphate + Pyridoxal phosphate + L-Glutamate + H+  (cytosol)
   Genes: MAG001_2_164 or MAG001_2_163

6. O-Phospho-4-hydroxy-L-threonine:2-oxoglutarate aminotransferase, EC 2.6.1.52
   2-Oxoglutarate + 4-(Phosphonooxy)-threonine ⇌ L-Glutamate + 2-Oxo-3-hydroxy-4-phosphobutanoate  (cytosol)
   Genes: MAG001_7_41

Genes: MAG001_2_191, MAG001_5_51, MAG001_9_96, MAG001_2_164, MAG001_2_163, MAG001_7_41